Reactions with no subsystem in an organism or community that the file does not name
Subsystem of ModelinRefCondition_pqh2_p (SystemsBioinformatics/cbmpy), a genome-scale metabolic model of an organism or community that the file does not name. It holds 47 reactions.

1. BiomassLipid
   0.13211 Digalactosyl-diacylglycerol(n-C16) + 0.009757 Digalactosyl-diacylglycerol(n-C16_1) + 0.00226 Digalactosyl-diacylglycerol(n-C18_0) + 0.002953 Digalactosyl-diacylglycerol(n-C18_1) + 0.002953 Digalactosyl-diacylglycerol(n-C18_1) + 0.033727 Digalactosyl-diacylglycerol(n-C18_2) + 0.073361 Digalactosyl-diacylglycerol(n-C18_3) + 0.000963 Digalactosyl-diacylglycerol(n-C18_3) + 0.00398 Digalactosyl-diacylglycerol(n-C18_4) + 0.192938 1,2-Diacyl-3-beta-D-galactosyl-sn-glycerol (n-C16) + 0.01123 1,2-Diacyl-3-beta-D-galactosyl-sn-glycerol (n-C16_1) + 0.000497 1,2-Diacyl-3-beta-D-galactosyl-sn-glycerol (n-C18_0) + 0.004602 1,2-Diacyl-3-beta-D-galactosyl-sn-glycerol (n-C18_1) + 0.004602 1,2-Diacyl-3-beta-D-galactosyl-sn-glycerol (n-C18_1) + 0.061434 1,2-Diacyl-3-beta-D-galactosyl-sn-glycerol (n-C18_2) + 0.091587 1,2-Diacyl-3-beta-D-galactosyl-sn-glycerol (n-C18_3) + 0.00046 1,2-Diacyl-3-beta-D-galactosyl-sn-glycerol (n-C18_3) + 0.002761 1,2-Diacyl-3-beta-D-galactosyl-sn-glycerol (n-C18_4) + 0.05087 Phosphatidylglycerol (dihexadecanoyl, n-C16_0) + 0.000867 Phosphatidylglycerol (dihexadec-9-enoyl, n-C16_1) + 0.001744 Phosphatidylglycerol (dioctadecanoyl, n-C18_0) + 0.003246 Phosphatidylglycerol (dioctadec-9-enoyl, n-C18_1) + 0.003246 Phosphatidylglycerol (dioctadec-enoyl, n-C18_1) + 0.032967 Phosphatidylglycerol (dioctadec-9-12-dienoyl, n-C18_2) + 6e-06 Phosphatidylglycerol (dioctadec-6-9-12-trienoyl, n-C18_3) + 0.008236 Phosphatidylglycerol (dioctadec-9-12-15-trienoyl, n-C18_3) + 6e-06 Phosphatidylglycerol (dioctadec-6-9-12-15-tetraenoyl, n-C18_4) + 0.151958 Sulfoquinovosyldiacylglycerol (n-C16_0) + 0.017555 Sulfoquinovosyldiacylglycerol (n-C16_1) + 0.003336 Sulfoquinovosyldiacylglycerol (n-C18_0) + 0.01952 Sulfoquinovosyldiacylglycerol (n-C18_1) + 0.01952 Sulfoquinovosyldiacylglycerol (n-C18_1) + 0.051887 Sulfoquinovosyldiacylglycerol (n-C18_2) + 0.001606 Sulfoquinovosyldiacylglycerol (n-C18_3) + 0.002224 Sulfoquinovosyldiacylglycerol (n-C18_3) + 6e-06 Sulfoquinovosyldiacylglycerol (n-C18_4) => Biomass Lipid  (cytosol)

2. BiomassMixo
   4.60008 Biomass Protein [cytosol] + 0.100827 Biomass DNA [cytosol] + 0.530238 Biomass RNA [cytosol] + 0.025228 Biomass Peptidoglycan [periplasm] + 0.025228 Biomass LPS [cytosol] + 0.157195 Biomass Lipid [cytosol] + 0.0684302 Biomass Soluble Pool [cytosol] + 0.232742 Biomass Ion [cytosol] + 0.0109472 Biomass Pigment [cytosol] + 16.8801 ATP [cytosol] + 12.28 H2O [cytosol] => 16.8801 ADP [cytosol] + 16.8801 H+ [cytosol] + 16.8725 Phosphate [cytosol]

3. BiomassHetero
   4.60008 Biomass Protein [cytosol] + 0.100827 Biomass DNA [cytosol] + 0.530238 Biomass RNA [cytosol] + 0.025228 Biomass Peptidoglycan [periplasm] + 0.025228 Biomass LPS [cytosol] + 0.157195 Biomass Lipid [cytosol] + 0.0684302 Biomass Soluble Pool [cytosol] + 0.232742 Biomass Ion [cytosol] + 0.0109472 Biomass Pigment [cytosol] + 17.7001 ATP [cytosol] + 13.1 H2O [cytosol] => 17.7001 ADP [cytosol] + 17.7001 H+ [cytosol] + 17.6925 Phosphate [cytosol]

4. BiomassAuto
   4.60008 Biomass Protein [cytosol] + 0.100827 Biomass DNA [cytosol] + 0.530238 Biomass RNA [cytosol] + 0.025228 Biomass Peptidoglycan [periplasm] + 0.025228 Biomass LPS [cytosol] + 0.157195 Biomass Lipid [cytosol] + 0.0684302 Biomass Soluble Pool [cytosol] + 0.232742 Biomass Ion [cytosol] + 0.0109472 Biomass Pigment [cytosol] + 0.21031 Biomass Glycogen [cytosol] + 31.8401 ATP [cytosol] + 27.24 H2O [cytosol] => 31.8401 ADP [cytosol] + 31.8401 H+ [cytosol] + 31.8325 Phosphate [cytosol]

5. BiomassGlycogen
   Glycogen => Biomass Glycogen  (cytosol)

6. DNA (cytosine-5-)-methyltransferase (DNAMT_syn)
   S-Adenosyl-L-methionine + DNA => H+ + S-Adenosyl-L-homocysteine + DNA 5-methylcytosine  (cytosol)

7. hydroxypyruvate reductase (NADH) (HPYRR2_syn)
   H+ + NADH + Hydroxypyruvate => NAD+ + (R)-Glycerate  (cytosol)

8. aldehyde dehydrogenase (acetaldehyde, NAD) (ALDD2xr)
   NAD+ + H2O + Acetaldehyde <=> 2 H+ + NADH + Acetate  (cytosol)

9. ornithine transacetylase reversible (ORNTACr)
   L-Glutamate + N2-Acetyl-L-ornithine <=> N-Acetyl-L-glutamate + Ornithine  (cytosol)

10. MNXR6118
   dTDPglucose <=> dTDPgalactose  (cytosol)

11. MNXR33817
   CTP + D-Glucose 1-phosphate + H+ => CDPglucose + Diphosphate  (cytosol)

12. acetohydroxy acid isomeroreductase (KARA1i)
   H+ + NADPH + (S)-2-Acetolactate => NADP+ + (R)-2,3-Dihydroxy-3-methylbutanoate  (cytosol)

13. acetyl-CoA carboxylase, reversible reaction (ACCOACr)
   ATP + Acetyl-CoA + Bicarbonate <=> ADP + H+ + Malonyl-CoA + Phosphate  (cytosol)

14. BiomassSolubleP
   0.309673 Chlorophyll a + 0.0032588 5-Methyltetrahydrofolate + 0.000782257 Undecaprenyl diphosphate + 0.0985574 Spermidine + 0.0240303 Phylloquinone + 0.00143602 Succinyl-CoA + 0.00326318 5,10-Methylenetetrahydrofolate + 0.0032588 Reduced glutathione + 0.0032588 Heme O + 0.0032588 Heme A + 0.00326362 Protoheme + 0.00326318 FAD + 0.0032588 S-Adenosyl-L-methionine + 0.000652738 NADH + 0.0261098 NAD+ + 0.0048955 NADPH + 0.00163188 NADP+ + 0.00407715 Acetyl-CoA + 0.000456918 Malonyl-CoA + 0.00244775 CoA + 0.00326362 Riboflavin + 0.0032588 Adenosylcobalamin + 0.486189 Putrescine + 0.0032588 10-Formyltetrahydrofolate + 0.00326362 5,6,7,8-Tetrahydrofolate + 0.0032588 chorismate => Biomass Soluble Pool  (cytosol)

15. B-ketotiolase (BKTIO_syn)
   2 Acetyl-CoA => Acetoacetyl-CoA + CoA  (cytosol)

16. thiamine-phosphate kinase (TMPKr)
   ATP + Thiamin monophosphate <=> ADP + Thiamine diphosphate  (cytosol)

17. MNXR7081
   5-Guanidino-2-oxopentanoate => 4-Guanidinobutanal + CO2  (cytosol)

18. 1-(5-phosphoribosyl)-5-[(5-phosphoribosylamino)methylideneamino)imidazole-4-carboxamide isomerase (irreversible) (PRMICIi)
   1-(5-Phosphoribosyl)-5-[(5-phosphoribosylamino)methylideneamino]imidazole-4-carboxamide => 5-[(5-phospho-1-deoxyribulos-1-ylamino)methylideneamino]-1-(5-phosphoribosyl)imidazole-4-carboxamide  (cytosol)

19. ferredoxin_thioredoxin reductase (FTR), EC 1.8.7.2
   2 H+ + 2 Reduced ferredoxin + Oxidized thioredoxin => 2 Oxidized ferredoxin + Reduced thioredoxin  (cytosol)

20. 23BDD
   R-Acetoin + NADPH + H+ <=> NADP+ + butane-2,3-diol  (cytosol)

21. ketol-acid reductoisomerase (2-Aceto-2-hydroxybutanoate) (KARA2i)
   H+ + NADPH + (S)-2-Aceto-2-hydroxybutanoate => NADP+ + (R)-2,3-Dihydroxy-3-methylpentanoate  (cytosol)

22. MNXR15637
   5,10-Methenyltetrahydrofolate + N1-(5-Phospho-D-ribosyl)glycinamide + H2O => 2 H+ + 5,6,7,8-Tetrahydrofolate + N2-Formyl-N1-(5-phospho-D-ribosyl)glycinamide  (cytosol)

23. MNXR33992
   H2O + L-Glutamate + H+ + 2,3,4,5-Tetrahydrodipicolinate => LL-2,6-Diaminoheptanedioate + 2-Oxoglutarate  (cytosol)

24. ACONT1
   Citrate <=> H2O + cis-Aconitate  (cytosol)

25. ACONT2
   cis-Aconitate + H2O <=> Isocitrate  (cytosol)

26. shikimate dehydrogenase (SHK3D)
   H+ + NADPH + 3-Dehydroshikimate => NADP+ + Shikimate  (cytosol)

27. Glycolate oxidase (nadh) (GLYCTO_syn)
   NAD+ + Glycolate => H+ + NADH + Glyoxylate  (cytosol)

28. serine-glyoxilate aminotransferase(2) (SPT_syn2)
   L-Alanine + Glyoxylate <=> Pyruvate + Glycine  (cytosol)

29. BiomassProtein
   0.0849442 L-Alanine + 0.050423 L-Arginine + 0.0405602 L-Asparagine + 0.050323 L-Aspartate + 0.00996374 L-Cysteine + 0.0556556 L-Glutamine + 0.0605881 L-Glutamate + 0.0738726 Glycine + 0.018619 L-Histidine + 0.0628011 L-Isoleucine + 0.114131 L-Leucine + 0.0418688 L-Lysine + 0.0196255 L-Methionine + 0.040158 L-Phenylalanine + 0.0513274 L-Proline + 0.0580707 L-Serine + 0.0549512 L-Threonine + 0.0154991 L-Tryptophan + 0.0291865 L-Tyrosine + 0.0674315 L-Valine + 4.32 ATP + 4.32 H2O => 4.32 ADP + 4.32 Phosphate + 4.32 H+ + Biomass Protein  (cytosol)

30. L-alanine dehydrogenase (ALAD_syn)
   H+ + NADH + Pyruvate + Ammonium => NAD+ + H2O + L-Alanine  (cytosol)

31. Acetyl-CoA ACP transacylase (ACOATA_syn)
   acyl carrier protein + Acetyl-CoA <=> CoA + Acetyl-ACP  (cytosol)

32. Glucose-6-phosphate isomerase (2) (PGI2)
   D-Glucose 6-phosphate <=> D-Fructose 6-phosphate  (cytosol)

33. protochlorophyllide oxidoreductase (POR)
   H+ + NADPH + Protochlorophyllide => NADP+ + Chlorophyllide a  (cytosol)

34. BiomassIon
   0.726986 potassium + 0.0488094 Ammonium + 0.0325395 magnesium + 0.0193863 Calcium + 0.0292857 Fe2+ + 0.0292857 Fe3+ + 0.0129242 Cu2+ + 0.0130144 Mn2+ + 0.0130157 Molybdate + 0.0130157 Co2+ + 0.0129242 Zinc + 0.0162712 Sulfate + 0.0162712 Phosphate + 0.0162712 Sodium => Biomass Ion  (cytosol)

35. dihydoorotic acid dehydrogenase (DHORD)
   O2 + (S)-Dihydroorotate <=> Hydrogen peroxide + Orotate  (cytosol)

36. threonine-phosphate synthase (THRPS)
   ATP + L-Threonine => ADP + H+ + L-Threonine O-3-phosphate  (cytosol)

37. 3-phosphoshikimate 1-carboxyvinyltransferase, irreversible (PSCVTi)
   Phosphoenolpyruvate + Shikimate 5-phosphate => Phosphate + 5-O-(1-Carboxyvinyl)-3-phosphoshikimate  (cytosol)

38. BiomassDNA
   0.260952 dATP + 0.23825 dCTP + 0.238944 dGTP + 0.261854 dTTP + 3.36 ATP + 3.36 H2O => 3.36 ADP + 3.36 Phosphate + 3.36 H+ + Diphosphate + Biomass DNA  (cytosol)

39. L-Arginine deiminase (ARGD)
   H2O + L-Arginine => Ammonium + L-Citrulline  (cytosol)

40. BiomassRNA
   2.66686 ATP + 0.259035 UTP + 0.234046 CTP + 0.250058 GTP + 2.41 H2O => 2.41 ADP + 2.41 Phosphate + 2.41 H+ + Diphosphate + Biomass RNA  (cytosol)

41. O-Acetyl-L-homoserine acetate-lyase (adding methanethiol) (METACH)
   Hydrogen sulfide + O Acetyl L homoserine => H+ + Acetate + L-Homocysteine  (cytosol)

42. BiomassLPS
   Lipid A Disaccharide => Biomass LPS  (cytosol)

43. 3-hydroxyisobutyrate dehydrogenase (HIBD_syn)
   NAD+ + 3-Hydroxy-2-methylpropanoate => H+ + NADH + (S)-Methylmalonate semialdehyde  (cytosol)

44. BiomassPigment
   0.147453 gamma-Carotene + 0.31261 beta-Carotene + 0.265419 Zeaxanthin + 0.230031 Echinenone + 0.00132253 gamma-Tocopherol + 0.0240463 alpha-Tocopherol + 0.0204399 delta-Tocopherol + 0.00132253 beta-Tocopherol => Biomass Pigment  (cytosol)

45. deoxyadenylate kinase (ADK_syn)
   ATP + dAMP <=> ADP + dADP  (cytosol)

46. glyceraldehyde-3-phosphate dehydrogenase (GAPDi)
   NAD+ + Phosphate + Glyceraldehyde 3-phosphate => H+ + NADH + 3-Phospho-D-glyceroyl phosphate  (cytosol)

47. dethiobiotin synthase (DBTSr)
   ATP + CO2 + 7,8-Diaminononanoate <=> ADP + 3 H+ + Phosphate + Dethiobiotin  (cytosol)